EMBL GEMs Tannerella forsythia 92A2: Cysteine Metabolism
Organism: Tannerella forsythia 92A2
11 reactions and 8 genes.
The model file names no subsystems; reactions are grouped by the subsystem or pathway that their identifiers have in BiGG, VMH, KEGG or MetaCyc, so a group may be only a fragment of its pathway.

1. Alanyl aminopeptidase (cys-gly), EC 3.4.13.18
   Cys-Gly + H2O => L-Cysteine + Glycine  (cytosol)
   Genes: BFO_RS04540 [WP_041590675_1]

2. Cysteine synthase  Thiosulfate, EC 2.5.1.47, 2.5.1.49, 4.2.99.8
   O-Acetyl-L-serine + Reduced thioredoxin + Thiosulfate <=> Acetate + L-Cysteine + H+ + Sulfite + Oxidized thioredoxin  (cytosol)
   Genes: cysK [WP_014223799_1]

3. Cysteine transaminase, EC 2.6.1.3
   2-Oxoglutarate + L-Cysteine <=> L-Glutamate + Mercaptopyruvate  (cytosol)
   Genes: BFO_RS07335 [WP_041590769_1]

4. Sulfate adenyltransferase, EC 2.7.7.4
   ATP + GTP + H2O + Sulfate => Adenosine 5'-phosphosulfate + GDP + Phosphate + Diphosphate  (cytosol)
   Genes: tuf [WP_014225269_1]

5. Adenylyl-sulfate kinase, EC 2.7.1.25
   Adenosine 5'-phosphosulfate + ATP => ADP + H+ + 3'-Phosphoadenylyl sulfate  (cytosol)
   Genes: BFO_RS12420 [WP_014226117_1]

6. Phosphoadenylyl-sulfate reductase (thioredoxin), EC 1.8.4.8
   3'-Phosphoadenylyl sulfate + Reduced thioredoxin => 2 H+ + Adenosine 3',5'-bisphosphate + Sulfite + Oxidized thioredoxin  (cytosol)
   Genes: trxA [WP_014225058_1]

7. 3',5'-bisphosphate nucleotidase, EC 3.1.3.7
   H2O + Adenosine 3',5'-bisphosphate => AMP + Phosphate  (cytosol)
   Genes: surE [WP_014225166_1]

8. Serine O-acetyltransferase, EC 2.3.1.30
   Acetyl-CoA + L-Serine <=> O-Acetyl-L-serine + CoA  (cytosol)
   Genes: epsC [WP_014223798_1]

9. Cysteine synthase, EC 2.5.1.65
   O-Acetyl-L-serine + Hydrogen sulfide => Acetate + L-Cysteine + H+  (cytosol)
   Genes: cysK [WP_014223799_1]

10. Cysteine synthase, EC 2.5.1.47, 2.5.1.65
   O-Acetyl-L-serine + Hydrogen sulfide => Acetate + L-Cysteine  (cytosol)
   Genes: cysK [WP_014223799_1]

11. O-acetyl-L-serine sulfhydrylase, EC 2.5.1.47
   O-Acetyl-L-serine + Thiosulfate => Acetate + S-Sulfo-L-cysteine  (cytosol)
   Genes: cysK [WP_014223799_1]